Thiamine metabolism - Wolbachia endosymbiont of Zaprionus tsacasi
KEGG pathway wezt00730
Organism: Wolbachia endosymbiont of Zaprionus tsacasi (Prokaryotes > Bacteria > Alphaproteobacteria > Wolbachia)
Genes are placed on KEGG's reference pathway by orthology. The organism may not use every step.
Only part of this genome's gene assignments is listed here.
Class: Metabolism > Metabolism of cofactors and vitamins

Reactions
  [Enzyme]-cysteine + L-Cysteine => [Enzyme]-S-sulfanylcysteine. [Enzyme]-cysteine + L-Cysteine <=> [Enzyme]-S-sulfanylcysteine + L-Alanine (R07460, EC 2.8.1.7). Catalysed by cysteine desulfurase: R0F63_00275.
